iAF692_h2_co2 (desmondlun/MOST): Vitamins & Cofactor Biosynthesis
Organism: an organism or community that the file does not name
36 reactions.
The model file names no subsystems; reactions are grouped by the subsystem or pathway that their identifiers have in BiGG, VMH, KEGG or MetaCyc, so a group may be only a fragment of its pathway.

- Adenosyl cobinamide + H2O -> adenosyl-cobyric acid + 1-Aminopropan-2-ol in the cytosol. Adenosyl cobinamide amidohydrolase (EC 3.5.1.90), no gene assigned.
- 1-Aminopropan-2-ol + ATP -> ADP + D-1-Aminopropan-2-ol O-phosphate + H+ in the cytosol. aminopropanol phosphorylase, no gene assigned.
- ATP + Cob I alamin-HBI + H+ -> Adenosylcobalamin-HBI + Inorganic triphosphate in the cytosol. cob I alamin-HBI adenosyltransferase, no gene assigned.
- H2O + triaminopyrimidine triphosphate -> 2 5-Diamino-6-hydroxy-4- 5 -phosphoribosylamino -pyrimidine + H+ + Diphosphate in the cytosol. triaminopyrimidine triphosphate phosphorilase, no gene assigned.
- 2 5-Diamino-6-hydroxy-4- 5 -phosphoribosylamino -pyrimidine + H+ + Nicotinamide adenine dinucleotide - reduced -> 2 5-diamino-6-ribitylamino-4 3H -pyrimidinone 5 -phosphate + Nicotinamide adenine dinucleotide in the cytosol. 2 5-diamino-6-ribosylamino-4 3H -pyrimidinone 5 -phosphate reductase, no gene assigned.
- Cob I alamin -> Cobinamide + unknown degradation product of cbl1 for adocbl-HBI synthesis in the cytosol. cob I alamin degradation, no gene assigned.
- 3- 4-Hydroxyphenyl pyruvate + 4- 1-D-Ribitylamino -5-aminouracil + H2O + 2 Nicotinamide adenine dinucleotide phosphate -> 7 8-didemethyl-8-hydroxy-5-deazariboflavin + 2 H+ + 2 Nicotinamide adenine dinucleotide phosphate - reduced + Ammonium + Oxalate in the cytosol. 7 8-didemethyl-8-hydroxy-5-deazariboflavin synthetase, no gene assigned.
- 7 8-didemethyl-8-hydroxy-5-deazariboflavin + lactyl- 2 -diphospho- 5 -guanosine -> coenzyme ferredoxin 420-0 + GMP + H+ in the cytosol. LPPG:Fo 2-phospho-L-lactate transferase (EC 2.7.8.28), no gene assigned.
- coenzyme ferredoxin 420-0 + L-Glutamate + GTP -> coenzyme ferredoxin 420-1 + GDP + H+ + Phosphate in the cytosol. gamma-F420-0:gamma-L-glutamate ligase (EC 6.3.2.31), no gene assigned.
- coenzyme ferredoxin 420-1 + L-Glutamate + GTP -> coenzyme ferredoxin 420-2 oxidized + GDP + H+ + Phosphate in the cytosol. gamma-F420-1:gamma-L-glutamate ligase (EC 6.3.2.34), no gene assigned.
- coenzyme ferredoxin 420-2 oxidized + L-Glutamate + GTP -> coenzyme ferredoxin 420-3 + GDP + H+ + Phosphate in the cytosol. gamma-F420-2:gamma-L-glutamate ligase, no gene assigned.
- coenzyme ferredoxin 420-3 + L-Glutamate + GTP -> coenzyme ferredoxin 420-4 + GDP + H+ + Phosphate in the cytosol. gamma-F420-3:gamma-L-glutamate ligase, no gene assigned.
- coenzyme ferredoxin 420-4 + L-Glutamate + GTP -> coenzyme ferredoxin 420-5 + GDP + H+ + Phosphate in the cytosol. gamma-F420-4:gamma-L-glutamate ligase, no gene assigned.
- coenzyme ferredoxin 420-5 + L-Glutamate + GTP -> coenzyme ferredoxin 420-6 + GDP + H+ + Phosphate in the cytosol. gamma-F420-5:gamma-L-glutamate ligase, no gene assigned.
- coenzyme ferredoxin 420-6 + L-Glutamate + GTP -> coenzyme ferredoxin 420-7 + GDP + H+ + Phosphate in the cytosol. gamma-F420-6:gamma-L-glutamate ligase, no gene assigned.
- ATP + coenzyme ferredoxin 420-2 oxidized -> coenzyme F390 adenosine + Diphosphate in the cytosol. coenzyme F390 synthetase ATP (EC 2.7.7.), no gene assigned.
- coenzyme F390 adenosine + H2O -> AMP + coenzyme ferredoxin 420-2 oxidized + H+ in the cytosol. coenzyme F390 hydrolase ATP, no gene assigned.
- coenzyme ferredoxin 420-2 oxidized + GTP -> coenzyme F390 guanosine + Diphosphate in the cytosol. coenzyme F390 synthetase GTP (EC 2.7.7.), no gene assigned.
- coenzyme F390 guanosine + H2O -> coenzyme ferredoxin 420-2 oxidized + GMP + H+ in the cytosol. coenzyme F390 hydrolase GTP, no gene assigned.
- coenzyme ferredoxin 420-2 oxidized + H+ + Isopentenyl diphosphate + Nicotinamide adenine dinucleotide - reduced -> Dimethylallyl diphosphate + coenzyme ferredoxin 420-2 reduced + Nicotinamide adenine dinucleotide in the cytosol. isopentenyl diphosphate isomerase type3, no gene assigned.
- coenzyme ferredoxin 420-2 oxidized + H+ + Isopentenyl diphosphate + Nicotinamide adenine dinucleotide phosphate - reduced -> Dimethylallyl diphosphate + coenzyme ferredoxin 420-2 reduced + Nicotinamide adenine dinucleotide phosphate in the cytosol. isopentenyl diphosphate isomerase type3, no gene assigned.
- Riboflavin -> 5-hydroxybenzimidazole + unknown riboflavin degradation product in the cytosol. 5-hydroxybenzimidazole synthase, no gene assigned.
- 5-hydroxybenzimidazole + Nicotinate D-ribonucleotide -> N1- 5-Phospho-alpha-D-ribosyl -5-hydroxybenzimidazole + H+ + Nicotinate in the cytosol. Nicotinate-nucleotide 5-hydroxybenzimidazole phosphoribosyltransferase, no gene assigned.
- N1- 5-Phospho-alpha-D-ribosyl -5-hydroxybenzimidazole + H2O -> Phosphate + N1- alpha-D-ribosyl -5-hydroxybenzimidazole in the cytosol. alpha-ribazole 5-phosphate phosphatase, no gene assigned.
- Adenosine-GDP-cobinamide + N1- alpha-D-ribosyl -5-hydroxybenzimidazole -> Adenosylcobalamin-HBI + GMP + H+ in the cytosol. Adenosylcobalamin 5 -phosphate synthase, no gene assigned.
- GTP + L-Lactate -> 2-phospho-L-lactate + GDP + H+ in the cytosol. 2-phospho-L-lactate synthase, no gene assigned.
- 2-phospho-L-lactate + GTP + H+ -> lactyl- 2 -diphospho- 5 -guanosine + Diphosphate in the cytosol. LPPG synthetase (EC 2.7.7.68), no gene assigned.
- 2 ATP + dihydrosirohydrochlorin + 2 L-Glutamine + 2 H2O + nickel -> 2 ADP + coenzyme F390 precursor 1 + 2 L-Glutamate + 5 H+ + 2 Phosphate in the cytosol. coenzyme F430 precursor synthase 1 aminase, no gene assigned.
- coenzyme F390 precursor 1 + 2 H+ + Nicotinamide adenine dinucleotide - reduced -> coenzyme F430 precursor 2 + Nicotinamide adenine dinucleotide in the cytosol. coenzyme F430 precursor synthase 2 reduction, no gene assigned.
- coenzyme F430 precursor 2 + H+ + Nicotinamide adenine dinucleotide - reduced -> coenzyme f430 precursor 3 + Nicotinamide adenine dinucleotide in the cytosol. coenzyme F430 precursor synthase 3 reduction, no gene assigned.
- coenzyme f430 precursor 3 -> 15 17-seco-F430-17-acid in the cytosol. coenzyme F430 precursor synthase 4 cyclization, no gene assigned.
- H+ + 15 17-seco-F430-17-acid -> coenzyme F430 + H2O in the cytosol. coenzyme F430 precursor synthase 5 cyclization, no gene assigned.
- Nicotinamide adenine dinucleotide phosphate + L-sulfolactate -> 3-Sulfopyruvate + H+ + Nicotinamide adenine dinucleotide phosphate - reduced in the cytosol. L-sulfolactate dehydrogenase NADP+ (EC 1.1.1.272), no gene assigned.
- 3-Sulfopyruvate + H+ + Nicotinamide adenine dinucleotide - reduced -> Nicotinamide adenine dinucleotide + L-sulfolactate in the cytosol. L-sulfolactate dehydrogenase NAD+ irreversible other direction (EC 1.1.1.310), no gene assigned. Closed in the default model.
- L-Malate + Nicotinamide adenine dinucleotide phosphate -> H+ + Nicotinamide adenine dinucleotide phosphate - reduced + Oxaloacetate in the cytosol. malate dehydrogenase NADP+ (EC 1.1.1.299, 1.1.1.82), no gene assigned.
- H+ + Nicotinamide adenine dinucleotide - reduced + Oxaloacetate -> L-Malate + Nicotinamide adenine dinucleotide in the cytosol. malate dehydrogenase other direction (EC 1.1.1.299, 1.1.1.37), no gene assigned. Closed in the default model.